Organism: Fusobacterium necrophorum D12
Category: Metabolite Pathway / Metabolic
Propagated by homology from SMP0000906

## Summary
The synthesis of amino sugars and nucleotide sugars starts with the phosphorylation of N-Acetylmuramic acid (MurNac) through its transport from the periplasmic space to the cytoplasm. Once in the cytoplasm, MurNac and water undergo a reversible reaction through a N-acetylmuramic acid 6-phosphate etherase, producing a D-lactic acid and N-Acetyl-D-Glucosamine 6-phosphate. This latter compound can also be introduced into the cytoplasm through a phosphorylating PTS permase in the inner membrane that allows for the transport of N-Acetyl-D-glucosamine from the periplasmic space. N-Acetyl-D-Glucosamine 6-phosphate can also be obtained from chitin dependent reactions. Chitin is hydrated through a bifunctional chitinase to produce chitobiose. This in turn gets hydrated by a beta-hexosaminidase to produce N-acetyl-D-glucosamine. The latter undergoes an atp dependent phosphorylation leading to the production of N-Acetyl-D-Glucosamine 6-phosphate. N-Acetyl-D-Glucosamine 6-phosphate is then be deacetylated in order to produce Glucosamine 6-phosphate through a N-acetylglucosamine-6-phosphate deacetylase. This compound can either be isomerized or deaminated into Beta-D-fructofuranose 6-phosphate through a glucosamine-fructose-6-phosphate aminotransferase and a glucosamine-6-phosphate deaminase respectively. Glucosamine 6-phosphate undergoes a reversible reaction to glucosamine 1 phosphate through a phosphoglucosamine mutase. This compound is then acetylated through a bifunctional protein glmU to produce a N-Acetyl glucosamine 1-phosphate. N-Acetyl glucosamine 1-phosphate enters the nucleotide sugar synthesis by reacting with UTP and hydrogen ion through a bifunctional protein glmU releasing pyrophosphate and a Uridine diphosphate-N-acetylglucosamine.This compound can either be isomerized into a UDP-N-acetyl-D-mannosamine or undergo a reaction with phosphoenolpyruvic acid through UDP-N-acetylglucosamine 1-carboxyvinyltransferase releasing a phosphate and a UDP-N-Acetyl-alpha-D-glucosamine-enolpyruvate. UDP-N-acetyl-D-mannosamine undergoes a NAD dependent dehydrogenation through a UDP-N-acetyl-D-mannosamine dehydrogenase, releasing NADH, a hydrogen ion and a UDP-N-Acetyl-alpha-D-mannosaminuronate, This compound is then used in the production of enterobacterial common antigens. UDP-N-Acetyl-alpha-D-glucosamine-enolpyruvate is reduced through a NADPH dependent UDP-N-acetylenolpyruvoylglucosamine reductase, releasing a NADP and a UDP-N-acetyl-alpha-D-muramate. This compound is involved in the D-glutamine and D-glutamate metabolism.

Pathway: Amino Sugar and Nucleotide Sugar Metabolism II (SMP0428992)